One subsystem of The Consensus Genome-Scale Metabolic Model of Yeast (hongzhonglu/digital_cell_course), a genome-scale metabolic model of Saccharomyces cerevisiae S288C: 19 reactions and 25 genes.

reaction | equation | compartment | EC | gene rule | PMID
citrate to cis-aconitate(3-), cytoplasmic | citrate ⇌ cis-aconitate + H2O | cytoplasm | 4.2.1.3 | ACO1 [YLR304C] | 15975908
cis-aconitate(3-) to isocitrate | cis-aconitate + H2O ⇌ isocitrate | cytoplasm | 4.2.1.3 | ACO1 [YLR304C] | 15975908
isocitrate dehydrogenase (NADP) | isocitrate + NADP(+) ⇌ 2-oxoglutarate + CO2 + NADPH | cytoplasm | 1.1.1.42 | IDP2 [YLR174W] | 9175438
fumarase, cytoplasmic | fumarate + H2O ⇌ (S)-malate | cytoplasm | 4.2.1.2 | FUM1 [YPL262W] | 11585823, 20231875
malate dehydrogenase, cytoplasmic | (S)-malate + NAD ⇌ H+ + NADH + oxaloacetate | cytoplasm | 1.1.1.37 | MDH2 [YOL126C] | 11914276
malate dehydrogenase, peroxisomal | (S)-malate + NAD ⇌ H+ + NADH + oxaloacetate | peroxisome | 1.1.1.37 | MDH3 [YDL078C] | 9175438
citrate synthase, peroxisomal | acetyl-CoA + H2O + oxaloacetate → citrate + CoA + H+ | peroxisome | 2.3.3.16 | CIT2 [YCR005C] | 10587442
cis-aconitate(3-) to isocitrate | cis-aconitate + H2O ⇌ isocitrate | mitochondrion | 4.2.1.3 | ACO1 [YLR304C] | 21623372
isocitrate dehydrogenase (NAD+) | isocitrate + NAD → 2-oxoglutarate + CO2 + NADH | mitochondrion | 1.1.1.41 | IDH1 [YNL037C] and IDH2 [YOR136W] | 1644826
oxoglutarate dehydrogenase (lipoamide) | 2-oxoglutarate + H+ + lipoamide → CO2 + S(8)-succinyldihydrolipoamide | mitochondrion | 1.2.4.2, 1.8.1.4, 2.3.1.61 | (KGD2 [YDR148C] and LPD1 [YFL018C] and KGD1 [YIL125W] and KGD4 [YFR049W]) or (KGD2 [YDR148C] and LPD1 [YFL018C] and KGD1 [YIL125W]) | 10224250
oxoglutarate dehydrogenase (dihydrolipoamide S-succinyltransferase) | CoA + S(8)-succinyldihydrolipoamide → dihydrolipoamide + succinyl-CoA | mitochondrion | 1.2.4.2, 1.8.1.4, 2.3.1.61 | (KGD2 [YDR148C] and LPD1 [YFL018C] and KGD1 [YIL125W] and KGD4 [YFR049W]) or (KGD2 [YDR148C] and LPD1 [YFL018C] and KGD1 [YIL125W]) | 2178788
succinate-CoA ligase (ADP-forming) | ADP + phosphate + succinyl-CoA → ATP + CoA + succinate | mitochondrion | 6.2.1.5 | LSC2 [YGR244C] and LSC1 [YOR142W] | 9874242
fumarate reductase | FADH2 + fumarate ⇌ FAD + H+ + succinate | mitochondrion | 1.3.1.6 | FRD1 [YEL047C] | 22672422, 8946166, 9587404
succinate dehydrogenase (ubiquinone-6) | succinate + ubiquinone-6 ⇌ fumarate + ubiquinol-6 | mitochondrion | 1.3.5.1 | (SDH4 [YDR178W] and SDH9 [YJL045W] and SDH3 [YKL141W] and SDH2 [YLL041C]) or (SDH4 [YDR178W] and SDH3 [YKL141W] and SDH1 [YKL148C] and SDH2 [YLL041C]) or (SHH4 [YLR164W] and SDH9 [YJL045W] and SDH3 [YKL141W] and SDH2 [YLL041C]) | 9929002
fumarase | fumarate + H2O ⇌ (S)-malate | mitochondrion | 4.2.1.2 | FUM1 [YPL262W] | 9627400
malate dehydrogenase | (S)-malate + NAD ⇌ H+ + NADH + oxaloacetate | mitochondrion | 1.1.1.37 | MDH1 [YKL085W] | 9175438
citrate synthase | acetyl-CoA + H2O + oxaloacetate → citrate + CoA + H+ | mitochondrion | 2.3.3.1 | CIT1 [YNR001C] or CIT3 [YPR001W] | 9140965
citrate to cis-aconitate(3-) | citrate ⇌ cis-aconitate + H2O | mitochondrion | 4.2.1.3 | ACO1 [YLR304C] | 21623372
isocitrate dehydrogenase | isocitrate + NADP(+) → 2-oxoglutarate + CO2 + NADPH | mitochondrion | 1.1.1.42 | IDP1 [YDL066W] | 1989987, 8099357

Genes: ACO1, CIT1, CIT3, CIT2, FUM1, FRD1, IDH1, IDH2, IDP2, MDH1, MDH2, MDH3, KGD2, LPD1, KGD1, KGD4, SDH4, SDH9, SDH3, SDH2, SDH1, SHH4, LSC2, LSC1, IDP1

Subsystem: Citrate cycle (TCA cycle)